# Sulfur cycle - Novosphingobium sp. P6W
KEGG pathway nov01320
Organism: Novosphingobium sp. P6W (Prokaryotes > Bacteria > Alphaproteobacteria > Novosphingobium)
Genes are placed on KEGG's reference pathway by orthology. The organism may not use every step.
Only part of this genome's gene assignments is listed here.
Class: Pathway map

Assimilatory sulfate reduction, sulfate => H2S (module M00176, complete in this genome)
1. Sulfate => Adenylyl sulfate. ATP + Sulfate <=> Diphosphate + Adenylyl sulfate (R00529, EC 2.7.7.4). Catalysed by bifunctional enzyme CysN/CysC: TQ38_010810; sulfate adenylyltransferase subunit 2: TQ38_010815.
2. Adenylyl sulfate => 3'-Phosphoadenylyl sulfate. ATP + Adenylyl sulfate <=> ADP + 3'-Phosphoadenylyl sulfate (R00509, EC 2.7.1.25). Catalysed by bifunctional enzyme CysN/CysC: TQ38_010810.
3. 3'-Phosphoadenylyl sulfate => Sulfite. Thioredoxin + 3'-Phosphoadenylyl sulfate <=> Thioredoxin disulfide + Sulfite + Adenosine 3',5'-bisphosphate (R02021, EC 1.8.4.8). Catalysed by phosphoadenosine phosphosulfate reductase: TQ38_013160.
4. Sulfite => Hydrogen sulfide. Hydrogen sulfide + 3 NADP+ + 3 H2O <=> Sulfite + 3 NADPH + 3 H+ (R00858, EC 1.8.1.2). Catalysed by sulfite reductase (NADPH) flavoprotein alpha-component: TQ38_006820, TQ38_022800; sulfite reductase (NADPH) hemoprotein beta-component: TQ38_013150.

Further reactions
Hydrogen sulfide => L-Cysteine. O-Acetyl-L-serine + Hydrogen sulfide <=> L-Cysteine + Acetate (R00897, EC 2.5.1.47). Catalysed by cysteine synthase: cysK (TQ38_009815), TQ38_013915.

Modules complete in this genome
Cysteine biosynthesis, serine => cysteine (M00021)
Assimilatory sulfate reduction, sulfate => H2S (M00176)
